One subsystem of AGORA2 Staphylococcus aureus subsp aureus 21266, a genome-scale metabolic model of Staphylococcus aureus subsp aureus 21266, version 2.01: 199 reactions and 146 genes (part 2 of 2).

reaction | equation | compartment | EC | gene rule | PMID
Glycyl-L-tyrosine transport via ABC system | ATP [cytosol] + Glycyl-L-tyrosine [extracellular space] + Water [cytosol] => ADP [cytosol] + Glycyl-L-tyrosine [cytosol] + proton [cytosol] + hydrogenphosphate [cytosol] | several | - | (SA21266_RS11910 or SA21266_RS11890) or (SA21266_RS11920 or SA21266_RS11880) or (SA21266_RS11915 or SA21266_RS11895) or SA21266_RS13585 or (SA21266_RS11900 or SA21266_RS16685) | -
Glycine Reversible Transport via Proton Symport | Glycine [extracellular space] + proton [extracellular space] <=> Glycine [cytosol] + proton [cytosol] | several | - | 904747.3.897_7.peg | -
H2O Transport via Diffusion | Water [extracellular space] <=> Water [cytosol] | several | - | - | -
h2s transport (diffusion) | Hydrogen sulfide [extracellular space] <=> Hydrogen sulfide [cytosol] | several | - | - | -
Heme transport via ABC system | ATP [cytosol] + Water [cytosol] + Protoheme [extracellular space] => ADP [cytosol] + proton [cytosol] + Protoheme [cytosol] + hydrogenphosphate [cytosol] | several | 3.6.3.41 | SA21266_RS12795 and (SA21266_RS12790 or SA21266_RS06800 or SA21266_RS11665) and SA21266_RS12800 | -
Mercury (Hg+2) ABC transporter | ATP [cytosol] + Water [cytosol] + Hg2+ [cytosol] => ADP [cytosol] + proton [cytosol] + Hg2+ [extracellular space] + hydrogenphosphate [cytosol] | several | - | SA21266_RS05275 | -
Transport of L-Histidine by Y+ Transporter | L-histidine [cytosol] <=> L-histidine [extracellular space] | several | - | 904747.3.728_16.peg | -
Hydroxymethylpyrimidine transport via ABC | 4-Amino-5-hydroxymethyl-2-methylpyrimidine [extracellular space] + ATP [cytosol] + Water [cytosol] => 4-Amino-5-hydroxymethyl-2-methylpyrimidine [cytosol] + ADP [cytosol] + proton [cytosol] + hydrogenphosphate [cytosol] | several | - | 904747.3.1487_29.peg or 904747.3.1488_28.peg | -
L-isoleucine reversible transport via proton symport | proton [extracellular space] + L-isoleucine [extracellular space] <=> proton [cytosol] + L-isoleucine [cytosol] | several | - | SA21266_RS09705 or SA21266_RS16925 or SA21266_RS16310 | -
Transport of L-Isoleucine  via Sodium Symport | L-isoleucine [extracellular space] + Sodium [extracellular space] => L-isoleucine [cytosol] + Sodium [cytosol] | several | - | 904747.3.2429_27.peg or 904747.3.2548_27.peg | -
Inosine Transport in via Proton Symport, Reversible | proton [extracellular space] + Inosine [extracellular space] <=> proton [cytosol] + Inosine [cytosol] | several | - | SA21266_RS14025 | -
Lactose transport via PEP:Pyr PTS | Lactose [extracellular space] + Phosphoenolpyruvate [cytosol] => Lactose 6-phosphate [cytosol] + Pyruvate [cytosol] | several | 2.8.3.1 | SA21266_RS06970 or SA21266_RS06975 or SA21266_RS06970 | -
L-leucine reversible transport via proton symport | proton [extracellular space] + L-leucine [extracellular space] <=> proton [cytosol] + L-leucine [cytosol] | several | - | SA21266_RS09705 or SA21266_RS16925 or SA21266_RS16310 | -
Transport of L-Leucine via Sodium Symport | L-leucine [extracellular space] + Sodium [extracellular space] => L-leucine [cytosol] + Sodium [cytosol] | several | - | 904747.3.2429_27.peg or 904747.3.2548_27.peg | -
L-lysine transport out via proton antiport (cytoplasm to extracellular) | proton [extracellular space] + L-lysine [cytosol] => proton [cytosol] + L-lysine [extracellular space] | several | - | SA21266_RS12505 | -
L-Lactate Reversible Transport via Proton Symport | proton [extracellular space] + L-lactate [extracellular space] <=> proton [cytosol] + L-lactate [cytosol] | several | - | SA21266_RS06775 or SA21266_RS13030 | -
na1[c]/malate symporter | L-malate [extracellular space] + Sodium [extracellular space] <=> L-malate [cytosol] + Sodium [cytosol] | several | - | SA21266_RS06350 | -
L-malate reversible transport via proton symport | proton [extracellular space] + L-malate [extracellular space] <=> proton [cytosol] + L-malate [cytosol] | several | - | SA21266_RS06350 | -
maltohexaose transport via ABC system | ATP [cytosol] + Water [cytosol] + Maltohexaose [extracellular space] => ADP [cytosol] + proton [cytosol] + Maltohexaose [cytosol] + hydrogenphosphate [cytosol] | several | - | SA21266_RS16805 or SA21266_RS16800 or SA21266_RS16815 or SA21266_RS16810 | -
Maltotriose transport via ABC system | ATP [cytosol] + Water [cytosol] + maltotriose [extracellular space] => ADP [cytosol] + proton [cytosol] + maltotriose [cytosol] + hydrogenphosphate [cytosol] | several | 3.6.3 | SA21266_RS16815 and SA21266_RS16805 and SA21266_RS16810 and SA21266_RS16800 | -
maltose transport via ABC system | ATP [cytosol] + Water [cytosol] + Maltose [extracellular space] => ADP [cytosol] + proton [cytosol] + Maltose [cytosol] + hydrogenphosphate [cytosol] | several | 3.6.3.19 | SA21266_RS16815 or SA21266_RS16815 or (SA21266_RS16805 and SA21266_RS16810 and SA21266_RS16800) | -
maltose transport via PEP:Pyr PTS | Maltose [extracellular space] + Phosphoenolpyruvate [cytosol] => Maltose 6-phosphate [cytosol] + Pyruvate [cytosol] | several | - | SA21266_RS16650 and SA21266_RS11420 and unknown gene and SA21266_RS16650 | -
Mannose-6-phosphate transport via phosphate antiport | D-Mannose 6-phosphate [extracellular space] + 2 hydrogenphosphate [cytosol] => D-Mannose 6-phosphate [cytosol] + 2 hydrogenphosphate [extracellular space] | several | - | SA21266_RS16775 | -
mannose transport via ABC transporter | ATP [cytosol] + Water [cytosol] + D-Mannose [extracellular space] => ADP [cytosol] + proton [cytosol] + D-Mannose [cytosol] + hydrogenphosphate [cytosol] | several | - | - | -
D-mannose transport via PEP:Pyr PTS | D-Mannose [extracellular space] + Phosphoenolpyruvate [cytosol] => D-Mannose 6-phosphate [cytosol] + Pyruvate [cytosol] | several | - | SA21266_RS06095 and SA21266_RS06095 and SA21266_RS06095 and unknown gene and SA21266_RS11420 | -
L-methionyl-L-alanine transport via ABC system | ATP [cytosol] + Water [cytosol] + L-methionyl-L-alanine [extracellular space] => ADP [cytosol] + proton [cytosol] + L-methionyl-L-alanine [cytosol] + hydrogenphosphate [cytosol] | several | - | (SA21266_RS11910 or SA21266_RS11890) or (SA21266_RS11920 or SA21266_RS11880) or (SA21266_RS11895 or SA21266_RS11915) or SA21266_RS13585 or (SA21266_RS16685 or SA21266_RS11900) | -
D-methionine transport via ABC system | ATP [cytosol] + Water [cytosol] + D-Methionine [extracellular space] => ADP [cytosol] + proton [cytosol] + D-Methionine [cytosol] + hydrogenphosphate [cytosol] | several | - | SA21266_RS12630 and unknown gene and (SA21266_RS12440 or SA21266_RS12635) | -
L-methionine S-oxide transport via ABC system | ATP [cytosol] + Water [cytosol] + L-Methionine Sulfoxide [extracellular space] => ADP [cytosol] + proton [cytosol] + L-Methionine Sulfoxide [cytosol] + hydrogenphosphate [cytosol] | several | - | SA21266_RS12630 and unknown gene and (SA21266_RS12440 or SA21266_RS12635) | -
L-methionine R-oxide transport via ABC system | ATP [cytosol] + Water [cytosol] + L-methionine-R-sulfoxide [extracellular space] => ADP [cytosol] + proton [cytosol] + L-methionine-R-sulfoxide [cytosol] + hydrogenphosphate [cytosol] | several | - | SA21266_RS12630 and unknown gene and (SA21266_RS12635 or SA21266_RS12440) | -
L-methionine transport via ABC system | ATP [cytosol] + Water [cytosol] + L-methionine [extracellular space] => ADP [cytosol] + proton [cytosol] + L-methionine [cytosol] + hydrogenphosphate [cytosol] | several | - | 904747.3.1533_23.peg or 904747.3.1680_25.peg or 904747.3.1682_23.peg or 904747.3.1719_25.peg or 904747.3.1720_24.peg or 904747.3.1721_23.peg or 904747.3.480_28.peg or 904747.3.481_27.peg or 904747.3.482_26.peg | -
L-methionine reversible transport via proton symport | proton [extracellular space] + L-methionine [extracellular space] <=> proton [cytosol] + L-methionine [cytosol] | several | - | 904747.3.738.peg | -
Menaquinone Secretion/ Uptake (Menaquinone 8) | Menaquinone 8 [cytosol] <=> Menaquinone 8 [extracellular space] | several | - | - | -
mannitol transport via PEP:Pyr PTS | D-Mannitol [extracellular space] + Phosphoenolpyruvate [cytosol] => D-Mannitol 1-phosphate [cytosol] + Pyruvate [cytosol] | several | - | SA21266_RS14105 and SA21266_RS14115 and unknown gene and SA21266_RS14115 and SA21266_RS11420 | -
manganese transport via ABC system | ATP [cytosol] + Water [cytosol] + Mn2+ [extracellular space] => ADP [cytosol] + proton [cytosol] + Mn2+ [cytosol] + hydrogenphosphate [cytosol] | several | 3.6.3.35 | SA21266_RS04665 and SA21266_RS04660 and unknown gene and SA21266_RS04670 | -
manganese transport in via proton symport | proton [extracellular space] + Mn2+ [extracellular space] => proton [cytosol] + Mn2+ [cytosol] | several | - | SA21266_RS11310 | -
Menaquinone 7 secretion | Menaquinone 7 [cytosol] => Menaquinone 7 [extracellular space] | several | - | - | -
Nicotinic acid transport by proton symport reversible | proton [cytosol] + Nicotinate [cytosol] <=> proton [extracellular space] + Nicotinate [extracellular space] | several | - | - | -
sodium transport out via proton antiport | proton [extracellular space] + Sodium [cytosol] => proton [cytosol] + Sodium [extracellular space] | several | - | (SA21266_RS11810 or SA21266_RS13420 or SA21266_RS04265) or (SA21266_RS07500 and (SA21266_RS11810 or SA21266_RS13420 or SA21266_RS04265)) | -
Nicotinamide transport by proton symport reversible | proton [cytosol] + Nicotinamide [cytosol] <=> proton [extracellular space] + Nicotinamide [extracellular space] | several | - | - | -
Neoprontosil transport via proton symport | proton [extracellular space] + Neoprontosil [extracellular space] <=> proton [cytosol] + Neoprontosil [cytosol] | several | - | - | -
Transport of Ammonium ion | Ammonium [extracellular space] <=> Ammonium [cytosol] | several | 3.2.1.18 | - | -
nickel transport via ABC system | ATP [cytosol] + Water [cytosol] + nickel [extracellular space] => ADP [cytosol] + proton [cytosol] + nickel [cytosol] + hydrogenphosphate [cytosol] | several | 3.6.3.24 | SA21266_RS06365 | -
nitrate transport in via proton symport | proton [extracellular space] + Nitrate [extracellular space] => proton [cytosol] + Nitrate [cytosol] | several | - | SA21266_RS13140 | -
nitrate transport in via nitrite antiport | Nitrite [cytosol] + Nitrate [extracellular space] => Nitrite [extracellular space] + Nitrate [cytosol] | several | - | 904747.3.1821_9.peg | -
O2 transport in via diffusion | O2 [extracellular space] => O2 [cytosol] | several | - | - | -
Olsalazine transport via proton symport | proton [extracellular space] + Olsalazine [extracellular space] <=> proton [cytosol] + Olsalazine [cytosol] | several | - | - | -
Lead (Pb+2) ABC transporter | ATP [cytosol] + Water [cytosol] + Lead [cytosol] => ADP [cytosol] + proton [cytosol] + Lead [extracellular space] + hydrogenphosphate [cytosol] | several | - | SA21266_RS05275 | -
pimelate transport via diffusion, reversible | Pimelate [extracellular space] <=> Pimelate [cytosol] | several | - | - | -
phosphate transport via ABC system | ATP [cytosol] + Water [cytosol] + hydrogenphosphate [extracellular space] => ADP [cytosol] + proton [cytosol] + 2 hydrogenphosphate [cytosol] | several | 3.6.3.27 | SA21266_RS09815 and SA21266_RS09805 and SA21266_RS09810 and SA21266_RS09800 | -
Transport of Orthophosphate | proton [extracellular space] + hydrogenphosphate [extracellular space] <=> proton [cytosol] + hydrogenphosphate [cytosol] | several | 3.2.1.18 | SA21266_RS04830 | -
Pantothenate sodium symporter | Sodium [extracellular space] + (R)-Pantothenate [extracellular space] => Sodium [cytosol] + (R)-Pantothenate [cytosol] | several | - | 904747.3.2274_1.peg | -
Diphosphate export via proton symport | proton [cytosol] + Diphosphate [cytosol] => proton [extracellular space] + Diphosphate [extracellular space] | several | - | SA21266_RS04830 | -
Prontosil transport via proton symport | proton [extracellular space] + Prontosil [extracellular space] <=> proton [cytosol] + Prontosil [cytosol] | several | - | - | -
Transport of Proline via Pat4 | L-proline [extracellular space] <=> L-proline [cytosol] | several | - | SA21266_RS13770 | -
L proline transport in via proton symport | proton [extracellular space] + L-proline [extracellular space] => proton [cytosol] + L-proline [cytosol] | several | - | SA21266_RS13770 | -
Na+/Proline-L Symporter | Sodium [extracellular space] + L-proline [extracellular space] => Sodium [cytosol] + L-proline [cytosol] | several | - | SA21266_RS15510 | -
Putrescine-ABC transport | ATP [cytosol] + Water [cytosol] + Putrescine [extracellular space] => ADP [cytosol] + proton [cytosol] + hydrogenphosphate [cytosol] + Putrescine [cytosol] | several | 3.6.3.31 | SA21266_RS11340 and unknown gene and SA21266_RS11325 and SA21266_RS11335 and unknown gene and SA21266_RS11330 and unknown gene | -
riboflavin transport in via proton symport reversible | proton [extracellular space] + Riboflavin [extracellular space] <=> proton [cytosol] + Riboflavin [cytosol] | several | - | SA21266_RS09290 | -
salicin transport via PEP:Pyr PTS | Phosphoenolpyruvate [cytosol] + Salicin [extracellular space] => Pyruvate [cytosol] + Salicin 6-phosphate [cytosol] | several | - | unknown genes and SA21266_RS11420 and unknown genes | -
Sulfanilamide transport via proton symport | proton [extracellular space] + Sulfanilamide [extracellular space] <=> proton [cytosol] + Sulfanilamide [cytosol] | several | - | - | -
D sorbitol transport via PEPPyr PTS | Phosphoenolpyruvate [cytosol] + D-glucitol [extracellular space] => Pyruvate [cytosol] + D-Sorbitol 6-phosphate [cytosol] | several | - | unknown genes and SA21266_RS11420 | -
L-serine reversible transport via proton symport | proton [extracellular space] + L-serine [extracellular space] <=> proton [cytosol] + L-serine [cytosol] | several | - | SA21266_RS08450 | -
Siroheme transport via ABC system | ATP [cytosol] + Water [cytosol] + Siroheme [extracellular space] => ADP [cytosol] + proton [cytosol] + hydrogenphosphate [cytosol] + Siroheme [cytosol] | several | - | - | -
sulfate transport in via proton symport | proton [extracellular space] + sulfate [extracellular space] <=> proton [cytosol] + sulfate [cytosol] | several | - | - | -
spermidine transport via ABC system | ATP [cytosol] + Water [cytosol] + Spermidine [extracellular space] => ADP [cytosol] + proton [cytosol] + hydrogenphosphate [cytosol] + Spermidine [cytosol] | several | 3.6.3.31 | SA21266_RS11340 and unknown gene and SA21266_RS11325 and SA21266_RS11335 and unknown gene and SA21266_RS11330 and unknown gene | -
Sulfasalazine transport via proton symport | proton [extracellular space] + Sulfasalazine [extracellular space] <=> proton [cytosol] + Sulfasalazine [cytosol] | several | - | - | -
succinate transport via proton symport | proton [extracellular space] + Succinate [extracellular space] <=> proton [cytosol] + Succinate [cytosol] | several | - | - | -
sucrose transport via PEP:Pyr PTS | Phosphoenolpyruvate [cytosol] + Sucrose [extracellular space] => Pyruvate [cytosol] + Sucrose 6-phosphate [cytosol] | several | 2.7.1.69 | SA21266_RS13095 and SA21266_RS11420 and unknown gene and SA21266_RS13095 | -
Sulfapyridine transport via proton symport | proton [extracellular space] + Sulfapyridine [extracellular space] <=> proton [cytosol] + Sulfapyridine [cytosol] | several | - | - | -
1 2 4-Triaminobenzene transport via proton symport | proton [extracellular space] + 1,2,4-Triaminobenzene [extracellular space] <=> proton [cytosol] + 1,2,4-Triaminobenzene [cytosol] | several | - | - | -
Thymidine Transport in via Proton Symport Reversible | proton [extracellular space] + Thymidine [extracellular space] <=> proton [cytosol] + Thymidine [cytosol] | several | - | SA21266_RS14025 | -
Thymidine Transport in via Sodium Symport | Sodium [extracellular space] + Thymidine [extracellular space] => Sodium [cytosol] + Thymidine [cytosol] | several | - | SA21266_RS16270 | -
thiamine transport via ABC system | ATP [cytosol] + Water [cytosol] + Thiamin [extracellular space] => ADP [cytosol] + proton [cytosol] + hydrogenphosphate [cytosol] + Thiamin [cytosol] | several | - | - | -
Thiamine Transprot (Passive - Red Blood Cell) | Thiamin [extracellular space] <=> Thiamin [cytosol] | several | - | - | -
Trimethylamine N-oxide transport via proton symport, reversible | proton [extracellular space] + Trimethylamine N-oxide [extracellular space] <=> proton [cytosol] + Trimethylamine N-oxide [cytosol] | several | - | - | -
Trimethylamine transport via proton symport, reversible | proton [extracellular space] + trimethylamine [extracellular space] <=> proton [cytosol] + trimethylamine [cytosol] | several | - | - | -
trehalose transport via PEP:Pyr PTS | Phosphoenolpyruvate [cytosol] + Trehalose [extracellular space] => Pyruvate [cytosol] + alpha,alpha-Trehalose 6-phosphate [cytosol] | several | 2.7.1.69 | SA21266_RS04655 and SA21266_RS04655 and unknown gene and SA21266_RS11420 | -
uracil transport in via proton symport | proton [extracellular space] + uracil [extracellular space] => proton [cytosol] + uracil [cytosol] | several | - | SA21266_RS10820 | -
Urea Transport via Facilitate Diffusion | Urea [extracellular space] <=> Urea [cytosol] | several | - | SA21266_RS07425 | -
Uridine Transport in via Proton Symport Reversible | proton [extracellular space] + Uridine [extracellular space] <=> proton [cytosol] + Uridine [cytosol] | several | - | SA21266_RS14025 | -
Uridine Transport in via Sodium Symport | Sodium [extracellular space] + Uridine [extracellular space] => Sodium [cytosol] + Uridine [cytosol] | several | - | SA21266_RS16270 | -
L-valine reversible transport via proton symport | proton [extracellular space] + L-valine [extracellular space] <=> proton [cytosol] + L-valine [cytosol] | several | - | SA21266_RS09705 or SA21266_RS16925 or SA21266_RS16310 | -
L-Valine Transport in via Sodium Symport | Sodium [extracellular space] + L-valine [extracellular space] => Sodium [cytosol] + L-valine [cytosol] | several | - | 904747.3.2429_27.peg or 904747.3.2548_27.peg | -
xanthine transport in via proton symport | proton [extracellular space] + Xanthine [extracellular space] => proton [cytosol] + Xanthine [cytosol] | several | - | 904747.3.2347.peg | -
zinc transport via ABC system | ATP [cytosol] + Water [cytosol] + Zinc [extracellular space] => ADP [cytosol] + proton [cytosol] + hydrogenphosphate [cytosol] + Zinc [cytosol] | several | 3.6.3.5 | unknown gene and SA21266_RS07770 and SA21266_RS07775 | -
Major Facilitator (Mfs) Tcdb:2.A.18.6.3 | L-glutamate [extracellular space] + Sodium [extracellular space] => L-glutamate [cytosol] + Sodium [cytosol] | several | - | SA21266_RS12915 | -
Free Diffusion | formaldehyde [extracellular space] <=> formaldehyde [cytosol] | several | - | - | -
Major Facilitator(MFS) TCDB:2.A.1.14.6 | Chloride [extracellular space] <=> Chloride [cytosol] | several | - | - | -
7-Aminoclonazepam transport, reversible, hypothetical reaction | 7-Aminoclonazepam [extracellular space] <=> 7-Aminoclonazepam [cytosol] | several | - | - | -
7-Amino Nitrozepam transport, reversible, hypothetical reaction | 7-Amino Nitrozepam [extracellular space] <=> 7-Amino Nitrozepam [cytosol] | several | - | - | -
Chloramphenicol transport, reversible, hypothetical reaction | Chloramphenicol [extracellular space] <=> Chloramphenicol [cytosol] | several | - | - | -
Clonazepam transport, reversible, hypothetical reaction | Clonazepam [extracellular space] <=> Clonazepam [cytosol] | several | - | - | -
Nitrosochloramphenicol transport, reversible, hypothetical reaction | Nitrosochloramphenicol [extracellular space] <=> Nitrosochloramphenicol [cytosol] | several | - | - | -
Nitrazepam transport, reversible, hypothetical reaction | Nitrazepam, Benzalin, Neozepam [extracellular space] <=> Nitrazepam, Benzalin, Neozepam [cytosol] | several | - | - | -
Adenosylcobalamin transport via ABC system | Adenosylcobalamin [extracellular space] + ATP [cytosol] + Water [cytosol] => Adenosylcobalamin [cytosol] + ADP [cytosol] + proton [cytosol] + hydrogenphosphate [cytosol] | several | - | 904747.3.1752_55.peg or 904747.3.99_55.peg | -
Release of B12 by SIMPle Diffusion | Adenosylcobalamin [cytosol] => Adenosylcobalamin [extracellular space] | several | - | - | -
Cob(1)alamin transport via ABC system | ATP [cytosol] + Cob(I)alamin [extracellular space] + Water [cytosol] => ADP [cytosol] + Cob(I)alamin [cytosol] + proton [cytosol] + hydrogenphosphate [cytosol] | several | 3.6.3.33 | - | -
Cobalamin secretion | Cob(I)alamin [cytosol] => Cob(I)alamin [extracellular space] | several | - | - | -
Copper transport via ABC system | ATP [cytosol] + Cu2+ [extracellular space] + Water [cytosol] => ADP [cytosol] + Cu2+ [cytosol] + proton [cytosol] + hydrogenphosphate [cytosol] | several | 3.6.3.4 | SA21266_RS05275 | -
Copper export via ATPase | ATP [cytosol] + Cu2+ [cytosol] + Water [cytosol] => ADP [cytosol] + Cu2+ [extracellular space] + proton [cytosol] + hydrogenphosphate [cytosol] | several | 3.6.3, 3.6.3.4 | SA21266_RS05275 | -
H+/K+ Gastric/Non-Gastric P-ATPase And ABC ATPase | ATP [cytosol] + Water [cytosol] + potassium [extracellular space] => ADP [cytosol] + proton [extracellular space] + potassium [cytosol] + hydrogenphosphate [cytosol] | several | 3.6.3.10, 3.6.3.12 | SA21266_RS03750 or SA21266_RS03755 or SA21266_RS03745 | -
potassium transport via uniport reversible (facilitated diffusion) | potassium [extracellular space] <=> potassium [cytosol] | several | - | - | -
ammonium transport out via K+ antiport | potassium [cytosol] + Ammonium [extracellular space] => potassium [extracellular space] + Ammonium [cytosol] | several | - | SA21266_RS14895 | -
magnesium transport via ABC system | ATP [cytosol] + Water [cytosol] + magnesium [extracellular space] => ADP [cytosol] + proton [cytosol] + magnesium [cytosol] + hydrogenphosphate [cytosol] | several | 3.6.3.2 | - | -
magnesium transport in/out via permease (no H+) | magnesium [cytosol] <=> magnesium [extracellular space] | several | - | SA21266_RS12925 or SA21266_RS13090 | -
D-ribose transport out via ABC system | ATP [cytosol] + Water [cytosol] + D-ribose [cytosol] => ADP [cytosol] + proton [cytosol] + hydrogenphosphate [cytosol] + D-ribose [extracellular space] | several | - | SA21266_RS16505 and unknown genes | -
D-ribose transport via ABC system | ATP [cytosol] + Water [cytosol] + D-ribose [extracellular space] => ADP [cytosol] + proton [cytosol] + hydrogenphosphate [cytosol] + D-ribose [cytosol] | several | 3.6.3.17 | (SA21266_RS16505 and unknown genes or SA21266_RS16500 | -

Subsystem: Transport, extracellular